Pathway: 2-Oxocarboxylic acid metabolism - Mesomycoplasma hyopneumoniae 7422
KEGG pathway mhyo01210
Organism: Mesomycoplasma hyopneumoniae 7422 (Prokaryotes > Bacteria > Mycoplasmatota > Mesomycoplasma)
Derived from the reference map by orthology, which does not show that the pathway is active here.
Class: Pathway map

[Reactions]
  2-Oxoglutarate => Succinyl-CoA. 2-Oxoglutarate + CoA + NAD+ <=> Succinyl-CoA + CO2 + NADH + H+ (R08549, EC 1.2.1.105). Catalysed by dihydrolipoyl dehydrogenase: pdhD (MHL_1873), MHL_3405.
  2-Oxoadipate => Glutaryl-CoA. 2-Oxoadipate + CoA + NAD+ <=> Glutaryl-CoA + CO2 + NADH + H+ (R01933, EC 1.2.1.-). Catalysed by dihydrolipoyl dehydrogenase: pdhD, MHL_3405.
  Pyruvate => Acetyl-CoA. Pyruvate + CoA + NAD+ <=> Acetyl-CoA + CO2 + NADH + H+ (R00209, EC 1.2.1.104). Catalysed by pyruvate dehydrogenase E1 component subunit alpha: pdhA (MHL_0518); pyruvate dehydrogenase E1 component subunit beta: pdhB (MHL_3177); dihydrolipoyl dehydrogenase: pdhD, MHL_3405; pyruvate dehydrogenase E2 component (dihydrolipoyllysine-residue acetyltransferase): pdhC (MHL_3167).
  3-Methyl-2-oxobutanoic acid => 2-Methylpropanoyl-CoA. 3-Methyl-2-oxobutanoic acid + CoA + NAD+ <=> 2-Methylpropanoyl-CoA + CO2 + NADH + H+ (R01210, EC 1.2.1.25). Catalysed by dihydrolipoyl dehydrogenase: pdhD, MHL_3405.
  (S)-3-Methyl-2-oxopentanoic acid => (S)-2-Methylbutanoyl-CoA. (S)-3-Methyl-2-oxopentanoic acid + CoA + NAD+ <=> (S)-2-Methylbutanoyl-CoA + CO2 + NADH + H+ (R03171, EC 1.2.1.25). Catalysed by dihydrolipoyl dehydrogenase: pdhD, MHL_3405.
  4-Methyl-2-oxopentanoate => 3-Methylbutanoyl-CoA. 4-Methyl-2-oxopentanoate + CoA + NAD+ <=> 3-Methylbutanoyl-CoA + CO2 + NADH + H+ (R01651, EC 1.2.1.25). Catalysed by dihydrolipoyl dehydrogenase: pdhD, MHL_3405.

[Modules complete in this genome]
  Pyruvate oxidation, pyruvate => acetyl-CoA (M00307)
